NAD biosynthesis from 2-amino-3-carboxymuconate semialdehyde in an organism or community that the file does not name
Subsystem of output_pathwaytools_CFT073 (PaulineGHG/aucomana), a genome-scale metabolic model of an organism or community that the file does not name. It holds 3 reactions and 3 genes.

- 5-phospho-α-D-ribose 1-diphosphate + quinolinate + 2 H+ -> CO2 + β-nicotinate D-ribonucleotide + diphosphate in the cytosol. Nicotinate-nucleotide pyrophosphorylase (carboxylating), encoded by c0128.
- β-nicotinate D-ribonucleotide + ATP + H+ -> nicotinate adenine dinucleotide + diphosphate in the cytosol. Nicotinate-nucleotide adenylyltransferase, encoded by c0730.
- ATP + L-glutamine + nicotinate adenine dinucleotide + H2O -> H+ + L-glutamate + AMP + diphosphate + NAD+ in the cytosol. NH(3)-dependent NAD(+) synthetase, encoded by c2139.